KBase model GCF_000224985.1: Amino sugar and nucleotide sugar metabolism
Organism: Ligilactobacillus ruminis ATCC 27782
12 reactions and 13 genes.
The model file names no subsystems; reactions are grouped by the subsystem or pathway that their identifiers have in BiGG, VMH, KEGG or MetaCyc, so a group may be only a fragment of its pathway.

1. N-Acetyl-D-glucosamine-6-phosphate amidohydrolase, EC 3.5.1.25
   H2O + N-Acetyl-D-glucosamine 6-phosphate <=> Acetate + D-Glucosamine phosphate  (cytosol)
   Genes: nagA [LRC_RS02010]

2. D-glucosamine-6-phosphate aminohydrolase (ketol isomerizing), EC 3.5.99.6
   H2O + D-Glucosamine phosphate => NH3 + D-fructose-6-phosphate  (cytosol)
   Genes: nagB [LRC_RS09140]

3. D-Glucosamine 1-phosphate 1,6-phosphomutase, EC 5.4.2.10
   D-Glucosamine1-phosphate <=> D-Glucosamine phosphate  (cytosol)
   Genes: glmM [LRC_RS08035] and LRC_RS03350

4. UDP-N-acetylmuramate:NADP+ oxidoreductase, EC 1.1.1.158, 1.3.1.98
   NADP + UDP-MurNAc <=> NADPH + H+ + UDP-N-acetylglucosamine enolpyruvate  (cytosol)
   Genes: murB [LRC_RS03585]

5. Phosphoenolpyruvate:UDP-N-acetyl-D-glucosamine 1-carboxyvinyl-transferase, EC 2.5.1.7
   UDP-N-acetylglucosamine + Phosphoenolpyruvate <=> Phosphate + UDP-N-acetylglucosamine enolpyruvate  (cytosol)
   Genes: murA [LRC_RS07045] and LRC_RS02605

6. chitobiose N-acetylglucosaminohydrolase, EC 3.2.1.52
   H2O + Chitobiose => 2 N-Acetyl-D-glucosamine  (cytosol)
   Genes: LRC_RS00875

7. Acetyl-CoA:D-glucosamine-1-phosphate N-acetyltransferase, EC 2.3.1.157
   Acetyl-CoA + D-Glucosamine1-phosphate => CoA + H+ + N-Acetyl-D-glucosamine1-phosphate  (cytosol)
   Genes: glmU [LRC_RS02470]

8. UTP:N-acetyl-alpha-D-glucosamine-1-phosphate uridylyltransferase, EC 2.7.7.23
   UTP + N-Acetyl-D-glucosamine1-phosphate <=> PPi + UDP-N-acetylglucosamine  (cytosol)
   Genes: glmU [LRC_RS02470]

9. UDP-N-acetyl-D-glucosamine 2-epimerase, EC 3.2.1.183, 5.1.3.14
   H2O + UDP-N-acetylglucosamine => UDP + N-Acetyl-D-mannosamine  (cytosol)
   Genes: wecB [LRC_RS03600]

10. ATP:N-acyl-D-mannosamine 6-phosphotransferase, EC 2.7.1.60
   ATP + N-Acetyl-D-mannosamine <=> ADP + H+ + N-Acetylmannosamine 6-phosphate  (cytosol)
   Genes: LRC_RS01175

11. UDP-N-acetyl-D-glucosamine 4-epimerase, EC 5.1.3.2, 5.1.3.7
   UDP-N-acetylglucosamine <=> UDP-N-acetyl-D-galactosamine  (cytosol)
   Genes: galE [LRC_RS09035] and LRC_RS00505

12. UDP-N-acetyl-D-glucosamine 2-epimerase, EC 5.1.3.14
   UDP-N-acetylglucosamine <=> UDP-N-acetyl-D-mannosamine  (cytosol)
   Genes: wecB [LRC_RS03600]